One subsystem of ArabidopsisCoreModel (emilpaulitz/PCM), a genome-scale metabolic model of Arabidopsis thaliana: 210 reactions (part 1 of 2).

- [FA0101] FA 16:0 [outerChloroplastEnvelopeMembrane] -> FA 16:0 chain [chloroplast] + fatty acid backbone [chloroplast]. SLIME reaction, no gene assigned.
- FA 16:0 chain + FA 18:0 chain + FA 18:1(9Z) chain + FA 18:2(9Z,12Z) chain + FA 16:1(7Z) chain + FA 16:2(7Z,10Z) chain + FA 16:3(7Z,10Z,13Z) chain + FA 18:3(9Z,12Z,15Z) chain + Chlorophyll-a chain + Phytyl chain + Chlorophyll-b chain -> Lipid chain in the chloroplast. SLIME reaction [lipid pseudoreaction - chain], no gene assigned.
- Lipid backbone + Lipid chain -> Lipid in the chloroplast. SLIME reaction [merge], no gene assigned.
- fatty acid backbone + LPA backbone + MGDG backbone + DGDG backbone + DG backbone + PA backbone + PG backbone + CDP-DG C34 backbone + PGP backbone + PC backbone + SQDG backbone + MGMG backbone + TG backbone + Chlorophyll backbone -> Lipid backbone in the chloroplast. SLIME reaction [lipid pseudoreaction - backbone], no gene assigned.
- [FA0101] FA 18:0 [outerChloroplastEnvelopeMembrane] -> fatty acid backbone [chloroplast] + FA 18:0 chain [chloroplast]. SLIME reaction, no gene assigned.
- [FA0101] FA 18:1(9Z) [outerChloroplastEnvelopeMembrane] -> fatty acid backbone [chloroplast] + FA 18:1(9Z) chain [chloroplast]. SLIME reaction, no gene assigned.
- [GL0201] DG(16:0/16:0) [chloroplastMembrane] -> 2 FA 16:0 chain [chloroplast] + DG backbone [chloroplast]. SLIME reaction, no gene assigned.
- DG backbone + DG backbone + DG backbone -> DG backbone in the chloroplast. SLIME reaction, no gene assigned.
- [GL0201] DG(18:1(9Z)/16:0), prokaryotic [chloroplastMembrane] -> FA 16:0 chain [chloroplast] + FA 18:1(9Z) chain [chloroplast] + DG backbone [chloroplast]. SLIME reaction, no gene assigned.
- [GP1005] LPA(16:0/0:0) [chloroplastMembrane] -> FA 16:0 chain [chloroplast] + LPA backbone [chloroplast]. SLIME reaction, no gene assigned.
- [GP1005] LPA(18:1(9Z)/0:0), prokaryotic [chloroplastMembrane] -> FA 18:1(9Z) chain [chloroplast] + LPA backbone [chloroplast]. SLIME reaction, no gene assigned.
- [GP1001] PA(16:0/16:0) [chloroplastMembrane] -> 2 FA 16:0 chain [chloroplast] + PA backbone [chloroplast]. SLIME reaction, no gene assigned.
- PA backbone + PA backbone + PA backbone -> PA backbone in the chloroplast. SLIME reaction, no gene assigned.
- [GP1001] PA(18:1(9Z)/16:0), prokaryotic [chloroplastMembrane] -> FA 16:0 chain [chloroplast] + FA 18:1(9Z) chain [chloroplast] + PA backbone [chloroplast]. SLIME reaction, no gene assigned.
- [GP0101] PC(16:0/18:2(9Z,12Z)) [outerChloroplastEnvelopeMembrane] -> FA 16:0 chain [chloroplast] + FA 18:2(9Z,12Z) chain [chloroplast] + PC backbone [chloroplast]. SLIME reaction, no gene assigned.
- PC backbone + PC backbone -> PC backbone in the chloroplast. SLIME reaction, no gene assigned.
- [GP0101] PC(18:1(9Z)_18:2(9Z,12Z)) [outerChloroplastEnvelopeMembrane] -> FA 18:1(9Z) chain [chloroplast] + FA 18:2(9Z,12Z) chain [chloroplast] + PC backbone [chloroplast]. SLIME reaction, no gene assigned.
- [GP0101] PC(18:2(9Z,12Z)/18:2(9Z,12Z)) [outerChloroplastEnvelopeMembrane] -> 2 FA 18:2(9Z,12Z) chain [chloroplast] + PC backbone [chloroplast]. SLIME reaction, no gene assigned.
- [GP1001] PA(16:0/18:2(9Z,12Z)), eukaryotic [chloroplastMembrane] -> FA 16:0 chain [chloroplast] + PA backbone [chloroplast] + FA 18:2(9Z,12Z) chain [chloroplast]. SLIME reaction, no gene assigned.
- [GP1001] PA(18:1(9Z)_18:2(9Z,12Z)) [chloroplastMembrane] -> FA 18:1(9Z) chain [chloroplast] + FA 18:2(9Z,12Z) chain [chloroplast] + PA backbone [chloroplast]. SLIME reaction, no gene assigned.
- [GP1001] PA(18:2(9Z,12Z)/18:2(9Z,12Z)) [chloroplastMembrane] -> 2 FA 18:2(9Z,12Z) chain [chloroplast] + PA backbone [chloroplast]. SLIME reaction, no gene assigned.
- [GL0201] DG(16:0/18:2(9Z,12Z)), eukaryotic [chloroplastMembrane] -> FA 16:0 chain [chloroplast] + DG backbone [chloroplast] + FA 18:2(9Z,12Z) chain [chloroplast]. SLIME reaction, no gene assigned.
- [GL0201] DG(18:1(9Z)_18:2(9Z,12Z)) [chloroplastMembrane] -> FA 18:1(9Z) chain [chloroplast] + FA 18:2(9Z,12Z) chain [chloroplast] + DG backbone [chloroplast]. SLIME reaction, no gene assigned.
- [GL0201] DG(18:2(9Z,12Z)/18:2(9Z,12Z)) [chloroplastMembrane] -> 2 FA 18:2(9Z,12Z) chain [chloroplast] + DG backbone [chloroplast]. SLIME reaction, no gene assigned.
- [GL0501] MGDG(16:0/16:0) [chloroplastMembrane] -> 2 FA 16:0 chain [chloroplast] + MGDG C32 backbone [chloroplast]. SLIME reaction, no gene assigned.
- MGDG C32 backbone + MGDG C34 backbone + MGDG C36 backbone -> MGDG backbone in the chloroplast. SLIME reaction, no gene assigned.
- [GL0501] MGDG(16:0/16:1(7Z)) [chloroplastMembrane] -> FA 16:0 chain [chloroplast] + MGDG C32 backbone [chloroplast] + FA 16:1(7Z) chain [chloroplast]. SLIME reaction, no gene assigned.
- [GL0501] MGDG(16:1(7Z)/16:1(7Z)) [chloroplastMembrane] -> MGDG C32 backbone [chloroplast] + 2 FA 16:1(7Z) chain [chloroplast]. SLIME reaction, no gene assigned.
- [GL0501] MGDG(16:0/16:2(7Z,10Z)) [chloroplastMembrane] -> FA 16:0 chain [chloroplast] + MGDG C32 backbone [chloroplast] + FA 16:2(7Z,10Z) chain [chloroplast]. SLIME reaction, no gene assigned.
- [GL0501] MGDG(16:1(7Z)/16:2(7Z,10Z)) [chloroplastMembrane] -> MGDG C32 backbone [chloroplast] + FA 16:1(7Z) chain [chloroplast] + FA 16:2(7Z,10Z) chain [chloroplast]. SLIME reaction, no gene assigned.
- [GL0501] MGDG(16:0/16:3(7Z,10Z,13Z)) [chloroplastMembrane] -> FA 16:0 chain [chloroplast] + MGDG C32 backbone [chloroplast] + FA 16:3(7Z,10Z,13Z) chain [chloroplast]. SLIME reaction, no gene assigned.
- [GL0501] MGDG(16:2(7Z,10Z)/16:2(7Z,10Z)) [chloroplastMembrane] -> MGDG C32 backbone [chloroplast] + 2 FA 16:2(7Z,10Z) chain [chloroplast]. SLIME reaction, no gene assigned.
- [GL0501] MGDG(16:2(7Z,10Z)/16:3(7Z,10Z,13Z)) [chloroplastMembrane] -> MGDG C32 backbone [chloroplast] + FA 16:2(7Z,10Z) chain [chloroplast] + FA 16:3(7Z,10Z,13Z) chain [chloroplast]. SLIME reaction, no gene assigned.
- [GL0501] MGDG(18:1(9Z)/16:0), prokaryotic [chloroplastMembrane] -> FA 16:0 chain [chloroplast] + FA 18:1(9Z) chain [chloroplast] + MGDG C34 backbone [chloroplast]. SLIME reaction, no gene assigned.
- [GL0501] MGDG(18:1(9Z)/16:1(7Z)), prokaryotic [chloroplastMembrane] -> FA 18:1(9Z) chain [chloroplast] + FA 16:1(7Z) chain [chloroplast] + MGDG C34 backbone [chloroplast]. SLIME reaction, no gene assigned.
- [GL0501] MGDG(18:0/16:2(7Z,10Z)), prokaryotic [chloroplastMembrane] -> FA 18:0 chain [chloroplast] + FA 16:2(7Z,10Z) chain [chloroplast] + MGDG C34 backbone [chloroplast]. SLIME reaction, no gene assigned.
- [GL0501] MGDG(18:2(9Z,12Z)/16:1(7Z)), prokaryotic [chloroplastMembrane] -> FA 18:2(9Z,12Z) chain [chloroplast] + FA 16:1(7Z) chain [chloroplast] + MGDG C34 backbone [chloroplast]. SLIME reaction, no gene assigned.
- [GL0501] MGDG(18:1(9Z)/16:2(7Z,10Z)), prokaryotic [chloroplastMembrane] -> FA 18:1(9Z) chain [chloroplast] + FA 16:2(7Z,10Z) chain [chloroplast] + MGDG C34 backbone [chloroplast]. SLIME reaction, no gene assigned.
- [GL0501] MGDG(18:0/16:3(7Z,10Z,13Z)), prokaryotic [chloroplastMembrane] -> FA 18:0 chain [chloroplast] + FA 16:3(7Z,10Z,13Z) chain [chloroplast] + MGDG C34 backbone [chloroplast]. SLIME reaction, no gene assigned.
- [GL0501] MGDG(18:2(9Z,12Z)/16:2(7Z,10Z)), prokaryotic [chloroplastMembrane] -> FA 18:2(9Z,12Z) chain [chloroplast] + FA 16:2(7Z,10Z) chain [chloroplast] + MGDG C34 backbone [chloroplast]. SLIME reaction, no gene assigned.
- [GL0501] MGDG(18:1(9Z)/16:3(7Z,10Z,13Z)), prokaryotic [chloroplastMembrane] -> FA 18:1(9Z) chain [chloroplast] + FA 16:3(7Z,10Z,13Z) chain [chloroplast] + MGDG C34 backbone [chloroplast]. SLIME reaction, no gene assigned.
- [GL0501] MGDG(18:2(9Z,12Z)/16:3(7Z,10Z,13Z)), prokaryotic [chloroplastMembrane] -> FA 18:2(9Z,12Z) chain [chloroplast] + FA 16:3(7Z,10Z,13Z) chain [chloroplast] + MGDG C34 backbone [chloroplast]. SLIME reaction, no gene assigned.
- [GL0501] MGDG(18:3(9Z,12Z,15Z)/16:2(7Z,10Z)), prokaryotic [chloroplastMembrane] -> FA 16:2(7Z,10Z) chain [chloroplast] + MGDG C34 backbone [chloroplast] + FA 18:3(9Z,12Z,15Z) chain [chloroplast]. SLIME reaction, no gene assigned.
- [GL0501] MGDG(18:3(9Z,12Z,15Z)/16:3(7Z,10Z,13Z)), prokaryotic [chloroplastMembrane] -> FA 16:3(7Z,10Z,13Z) chain [chloroplast] + MGDG C34 backbone [chloroplast] + FA 18:3(9Z,12Z,15Z) chain [chloroplast]. SLIME reaction, no gene assigned.
- [GL0501] MGDG(18:0/18:2(9Z,12Z)) [chloroplastMembrane] -> FA 18:0 chain [chloroplast] + FA 18:2(9Z,12Z) chain [chloroplast] + MGDG C36 backbone [chloroplast]. SLIME reaction, no gene assigned.
- [GL0501] MGDG(18:0/18:3(9Z,12Z,15Z)) [chloroplastMembrane] -> FA 18:0 chain [chloroplast] + FA 18:3(9Z,12Z,15Z) chain [chloroplast] + MGDG C36 backbone [chloroplast]. SLIME reaction, no gene assigned.
- [GL0501] MGDG(18:1(9Z)/18:2(9Z,12Z)) [chloroplastMembrane] -> FA 18:1(9Z) chain [chloroplast] + FA 18:2(9Z,12Z) chain [chloroplast] + MGDG C36 backbone [chloroplast]. SLIME reaction, no gene assigned.
- [GL0501] MGDG(18:1(9Z)/18:3(9Z,12Z,15Z)) [chloroplastMembrane] -> FA 18:1(9Z) chain [chloroplast] + FA 18:3(9Z,12Z,15Z) chain [chloroplast] + MGDG C36 backbone [chloroplast]. SLIME reaction, no gene assigned.
- [GL0501] MGDG(18:2(9Z,12Z)/18:2(9Z,12Z)) [chloroplastMembrane] -> 2 FA 18:2(9Z,12Z) chain [chloroplast] + MGDG C36 backbone [chloroplast]. SLIME reaction, no gene assigned.
- [GL0501] MGDG(18:2(9Z,12Z)_18:3(9Z,12Z,15Z)) [chloroplastMembrane] -> FA 18:2(9Z,12Z) chain [chloroplast] + FA 18:3(9Z,12Z,15Z) chain [chloroplast] + MGDG C36 backbone [chloroplast]. SLIME reaction, no gene assigned.
- [GL0501] MGDG(18:3(9Z,12Z,15Z)/18:3(9Z,12Z,15Z)) [chloroplastMembrane] -> 2 FA 18:3(9Z,12Z,15Z) chain [chloroplast] + MGDG C36 backbone [chloroplast]. SLIME reaction, no gene assigned.
- [GL0501] MGDG(16:0/18:2(9Z,12Z)), eukaryotic [chloroplastMembrane] -> FA 16:0 chain [chloroplast] + FA 18:2(9Z,12Z) chain [chloroplast] + MGDG C34 backbone [chloroplast]. SLIME reaction, no gene assigned.
- [GL0501] MGDG(16:0/18:3(9Z,12Z,15Z)), eukaryotic [chloroplastMembrane] -> FA 16:0 chain [chloroplast] + MGDG C34 backbone [chloroplast] + FA 18:3(9Z,12Z,15Z) chain [chloroplast]. SLIME reaction, no gene assigned.
- [GL0501] DGDG(16:0/16:0) [chloroplastMembrane] -> 2 FA 16:0 chain [chloroplast] + DGDG C32 backbone [chloroplast]. SLIME reaction, no gene assigned.
- DGDG C32 backbone + DGDG C36 backbone + DGDG C34 backbone -> DGDG backbone in the chloroplast. SLIME reaction, no gene assigned.
- [GL0501] DGDG(16:0_16:1(7Z)) [chloroplastMembrane] -> FA 16:0 chain [chloroplast] + FA 16:1(7Z) chain [chloroplast] + DGDG C32 backbone [chloroplast]. SLIME reaction, no gene assigned.
- [GL0501] DGDG(16:1(7Z)/16:1(7Z)) [chloroplastMembrane] -> 2 FA 16:1(7Z) chain [chloroplast] + DGDG C32 backbone [chloroplast]. SLIME reaction, no gene assigned.
- [GL0501] DGDG(16:1(7Z)_16:2(7Z,10Z)) [chloroplastMembrane] -> FA 16:1(7Z) chain [chloroplast] + FA 16:2(7Z,10Z) chain [chloroplast] + DGDG C32 backbone [chloroplast]. SLIME reaction, no gene assigned.
- [GL0501] DGDG(16:2(7Z,10Z)/16:2(7Z,10Z)) [chloroplastMembrane] -> 2 FA 16:2(7Z,10Z) chain [chloroplast] + DGDG C32 backbone [chloroplast]. SLIME reaction, no gene assigned.
- [GL0501] DGDG(16:2(7Z,10Z)/16:3(7Z,10Z,13Z)) [chloroplastMembrane] -> FA 16:2(7Z,10Z) chain [chloroplast] + FA 16:3(7Z,10Z,13Z) chain [chloroplast] + DGDG C32 backbone [chloroplast]. SLIME reaction, no gene assigned.
- [GL0501] DGDG(18:1(9Z)_18:2(9Z,12Z)) [chloroplastMembrane] -> FA 18:1(9Z) chain [chloroplast] + FA 18:2(9Z,12Z) chain [chloroplast] + DGDG C36 backbone [chloroplast]. SLIME reaction, no gene assigned.
- [GL0501] DGDG(18:2(9Z,12Z)/18:2(9Z,12Z)) [chloroplastMembrane] -> 2 FA 18:2(9Z,12Z) chain [chloroplast] + DGDG C36 backbone [chloroplast]. SLIME reaction, no gene assigned.
- [GL0501] DGDG(18:2(9Z,12Z)_18:3(9Z,12Z,15Z)) [chloroplastMembrane] -> FA 18:2(9Z,12Z) chain [chloroplast] + FA 18:3(9Z,12Z,15Z) chain [chloroplast] + DGDG C36 backbone [chloroplast]. SLIME reaction, no gene assigned.
- [GL0501] DGDG(18:3(9Z,12Z,15Z)/18:3(9Z,12Z,15Z)) [chloroplastMembrane] -> 2 FA 18:3(9Z,12Z,15Z) chain [chloroplast] + DGDG C36 backbone [chloroplast]. SLIME reaction, no gene assigned.
- [GL0501] DGDG(16:0/18:2(9Z,12Z)), eukaryotic [chloroplastMembrane] -> FA 16:0 chain [chloroplast] + FA 18:2(9Z,12Z) chain [chloroplast] + DGDG C34 backbone [chloroplast]. SLIME reaction, no gene assigned.
- [GL0501] DGDG(16:0/18:3(9Z,12Z,15Z)), eukaryotic [chloroplastMembrane] -> FA 16:0 chain [chloroplast] + FA 18:3(9Z,12Z,15Z) chain [chloroplast] + DGDG C34 backbone [chloroplast]. SLIME reaction, no gene assigned.
- [GL0501] DGDG(18:1(9Z)/16:0), prokaryotic [chloroplastMembrane] -> FA 16:0 chain [chloroplast] + FA 18:1(9Z) chain [chloroplast] + DGDG C34 backbone [chloroplast]. SLIME reaction, no gene assigned.
- [GL0501] DGDG(18:1(9Z)/16:1(7Z)), prokaryotic [chloroplastMembrane] -> FA 18:1(9Z) chain [chloroplast] + FA 16:1(7Z) chain [chloroplast] + DGDG C34 backbone [chloroplast]. SLIME reaction, no gene assigned.
- [GL0501] DGDG(18:2(9Z,12Z)/16:0), prokaryotic [chloroplastMembrane] -> FA 16:0 chain [chloroplast] + FA 18:2(9Z,12Z) chain [chloroplast] + DGDG C34 backbone [chloroplast]. SLIME reaction, no gene assigned.
- [GL0501] DGDG(18:2(9Z,12Z)/16:1(7Z)), prokaryotic [chloroplastMembrane] -> FA 18:2(9Z,12Z) chain [chloroplast] + FA 16:1(7Z) chain [chloroplast] + DGDG C34 backbone [chloroplast]. SLIME reaction, no gene assigned.
- [GL0501] DGDG(18:1(9Z)/16:2(7Z,10Z)), prokaryotic [chloroplastMembrane] -> FA 18:1(9Z) chain [chloroplast] + FA 16:2(7Z,10Z) chain [chloroplast] + DGDG C34 backbone [chloroplast]. SLIME reaction, no gene assigned.
- [GL0501] DGDG(18:3(9Z,12Z,15Z)/16:0), prokaryotic [chloroplastMembrane] -> FA 16:0 chain [chloroplast] + FA 18:3(9Z,12Z,15Z) chain [chloroplast] + DGDG C34 backbone [chloroplast]. SLIME reaction, no gene assigned.
- [GL0501] DGDG(18:2(9Z,12Z)/16:2(7Z,10Z)), prokaryotic [chloroplastMembrane] -> FA 18:2(9Z,12Z) chain [chloroplast] + FA 16:2(7Z,10Z) chain [chloroplast] + DGDG C34 backbone [chloroplast]. SLIME reaction, no gene assigned.
- [GL0501] DGDG(18:2(9Z,12Z)/16:3(7Z,10Z,13Z)), prokaryotic [chloroplastMembrane] -> FA 18:2(9Z,12Z) chain [chloroplast] + FA 16:3(7Z,10Z,13Z) chain [chloroplast] + DGDG C34 backbone [chloroplast]. SLIME reaction, no gene assigned.
- [GL0501] DGDG(18:3(9Z,12Z,15Z)/16:2(7Z,10Z)), prokaryotic [chloroplastMembrane] -> FA 16:2(7Z,10Z) chain [chloroplast] + FA 18:3(9Z,12Z,15Z) chain [chloroplast] + DGDG C34 backbone [chloroplast]. SLIME reaction, no gene assigned.
- [GL0501] DGDG(18:3(9Z,12Z,15Z)/16:3(7Z,10Z,13Z)), prokaryotic [chloroplastMembrane] -> FA 16:3(7Z,10Z,13Z) chain [chloroplast] + FA 18:3(9Z,12Z,15Z) chain [chloroplast] + DGDG C34 backbone [chloroplast]. SLIME reaction, no gene assigned.
- [GP0401] PG(18:1(9Z)/16:0), prokaryotic [chloroplastMembrane] -> FA 16:0 chain [chloroplast] + FA 18:1(9Z) chain [chloroplast] + PG backbone [chloroplast]. SLIME reaction, no gene assigned.
- [GP0401] PG(18:1(9Z)/16:1(3E)), prokaryotic [chloroplastMembrane] -> FA 18:1(9Z) chain [chloroplast] + FA 16:1(7Z) chain [chloroplast] + PG backbone [chloroplast]. SLIME reaction, no gene assigned.
- [GP0401] PG(18:2(9Z,12Z)/16:1(3E)), prokaryotic [chloroplastMembrane] -> FA 18:2(9Z,12Z) chain [chloroplast] + FA 16:1(7Z) chain [chloroplast] + PG backbone [chloroplast]. SLIME reaction, no gene assigned.
- [GP0401] PG(18:3(9Z,12Z,15Z)/16:1(3E)), prokaryotic [chloroplastMembrane] -> FA 16:1(7Z) chain [chloroplast] + FA 18:3(9Z,12Z,15Z) chain [chloroplast] + PG backbone [chloroplast]. SLIME reaction, no gene assigned.
- [GP0501] PGP(18:1(9Z)/16:0), prokaryotic [chloroplastMembrane] -> FA 16:0 chain [chloroplast] + FA 18:1(9Z) chain [chloroplast] + PGP backbone [chloroplast]. SLIME reaction, no gene assigned.
- [GP1301] CDP-DG(18:1(9Z)/16:0), prokaryotic [chloroplastMembrane] -> FA 16:0 chain [chloroplast] + FA 18:1(9Z) chain [chloroplast] + CDP-DG C34 backbone [chloroplast]. SLIME reaction, no gene assigned.
- [GL0501] SQDG(16:0/18:2(9Z,12Z)), eukaryotic [chloroplastMembrane] -> FA 16:0 chain [chloroplast] + FA 18:2(9Z,12Z) chain [chloroplast] + SQDG backbone [chloroplast]. SLIME reaction, no gene assigned.
- [GL0501] SQDG(16:0/18:3(9Z,12Z,15Z)), eukaryotic [chloroplastMembrane] -> FA 16:0 chain [chloroplast] + FA 18:3(9Z,12Z,15Z) chain [chloroplast] + SQDG backbone [chloroplast]. SLIME reaction, no gene assigned.
- [GL0501] SQDG(18:1(9Z)/16:0), prokaryotic [chloroplastMembrane] -> FA 16:0 chain [chloroplast] + FA 18:1(9Z) chain [chloroplast] + SQDG backbone [chloroplast]. SLIME reaction, no gene assigned.
- [GL0501] SQDG(18:2(9Z,12Z)/16:0), prokaryotic [chloroplastMembrane] -> FA 16:0 chain [chloroplast] + FA 18:2(9Z,12Z) chain [chloroplast] + SQDG backbone [chloroplast]. SLIME reaction, no gene assigned.
- [GL0501] SQDG(18:3(9Z,12Z,15Z)/16:0), prokaryotic [chloroplastMembrane] -> FA 16:0 chain [chloroplast] + FA 18:3(9Z,12Z,15Z) chain [chloroplast] + SQDG backbone [chloroplast]. SLIME reaction, no gene assigned.
- [GL0401] MGMG(0:0/16:2(7Z,10Z)) -> FA 16:2(7Z,10Z) chain + MGMG backbone in the chloroplast. SLIME reaction, no gene assigned.
- [GL0401] MGMG(0:0/16:3(7Z,10Z,13Z)) -> FA 16:3(7Z,10Z,13Z) chain + MGMG backbone in the chloroplast. SLIME reaction, no gene assigned.
- [GL0401] MGMG(0:0/18:2(9Z,12Z)) -> FA 18:2(9Z,12Z) chain + MGMG backbone in the chloroplast. SLIME reaction, no gene assigned.
- [GL0401] MGMG(0:0/18:3(9Z,12Z,15Z)) -> FA 18:3(9Z,12Z,15Z) chain + MGMG backbone in the chloroplast. SLIME reaction, no gene assigned.
- [GL0201] DG(16:1(7Z)_16:0) [chloroplastMembrane] -> FA 16:0 chain [chloroplast] + DG backbone [chloroplast] + FA 16:1(7Z) chain [chloroplast]. SLIME reaction, no gene assigned.
- [GL0201] DG(16:1(7Z)/16:1(7Z)) [chloroplastMembrane] -> DG backbone [chloroplast] + 2 FA 16:1(7Z) chain [chloroplast]. SLIME reaction, no gene assigned.
- [GL0201] DG(16:1(7Z)_16:2(7Z,10Z)) [chloroplastMembrane] -> DG backbone [chloroplast] + FA 16:1(7Z) chain [chloroplast] + FA 16:2(7Z,10Z) chain [chloroplast]. SLIME reaction, no gene assigned.
- [GL0201] DG(16:2(7Z,10Z)/16:2(7Z,10Z)) [chloroplastMembrane] -> DG backbone [chloroplast] + 2 FA 16:2(7Z,10Z) chain [chloroplast]. SLIME reaction, no gene assigned.
- [GL0201] DG(16:2(7Z,10Z)/16:3(7Z,10Z,13Z)) [chloroplastMembrane] -> DG backbone [chloroplast] + FA 16:2(7Z,10Z) chain [chloroplast] + FA 16:3(7Z,10Z,13Z) chain [chloroplast]. SLIME reaction, no gene assigned.
- [GL0201] DG(18:2(9Z,12Z)_18:3(9Z,12Z,15Z)) [chloroplastMembrane] -> FA 18:2(9Z,12Z) chain [chloroplast] + DG backbone [chloroplast] + FA 18:3(9Z,12Z,15Z) chain [chloroplast]. SLIME reaction, no gene assigned.
- [GL0201] DG(18:3(9Z,12Z,15Z)/18:3(9Z,12Z,15Z)) [chloroplastMembrane] -> DG backbone [chloroplast] + 2 FA 18:3(9Z,12Z,15Z) chain [chloroplast]. SLIME reaction, no gene assigned.
- [GL0201] DG(16:0/18:3(9Z,12Z,15Z)), eukaryotic [chloroplastMembrane] -> FA 16:0 chain [chloroplast] + DG backbone [chloroplast] + FA 18:3(9Z,12Z,15Z) chain [chloroplast]. SLIME reaction, no gene assigned.
- [GL0201] DG(18:1(9Z)/16:1(7Z)), prokaryotic [chloroplastMembrane] -> FA 18:1(9Z) chain [chloroplast] + DG backbone [chloroplast] + FA 16:1(7Z) chain [chloroplast]. SLIME reaction, no gene assigned.
- [GL0201] DG(18:1(9Z)/16:2(7Z,10Z)), prokaryotic [chloroplastMembrane] -> FA 18:1(9Z) chain [chloroplast] + DG backbone [chloroplast] + FA 16:2(7Z,10Z) chain [chloroplast]. SLIME reaction, no gene assigned.
- [GL0201] DG(18:2(9Z,12Z)/16:1(7Z)), prokaryotic [chloroplastMembrane] -> DG backbone [chloroplast] + FA 18:2(9Z,12Z) chain [chloroplast] + FA 16:1(7Z) chain [chloroplast]. SLIME reaction, no gene assigned.
- [GL0201] DG(18:2(9Z,12Z)/16:2(7Z,10Z)), prokaryotic [chloroplastMembrane] -> DG backbone [chloroplast] + FA 18:2(9Z,12Z) chain [chloroplast] + FA 16:2(7Z,10Z) chain [chloroplast]. SLIME reaction, no gene assigned.
- [GL0201] DG(18:2(9Z,12Z)/16:3(7Z,10Z,13Z)), prokaryotic [chloroplastMembrane] -> DG backbone [chloroplast] + FA 18:2(9Z,12Z) chain [chloroplast] + FA 16:3(7Z,10Z,13Z) chain [chloroplast]. SLIME reaction, no gene assigned.
- [GL0201] DG(18:3(9Z,12Z,15Z)/16:2(7Z,10Z)), prokaryotic [chloroplastMembrane] -> DG backbone [chloroplast] + FA 16:2(7Z,10Z) chain [chloroplast] + FA 18:3(9Z,12Z,15Z) chain [chloroplast]. SLIME reaction, no gene assigned.
- [GL0201] DG(18:3(9Z,12Z,15Z)/16:3(7Z,10Z,13Z)), prokaryotic [chloroplastMembrane] -> DG backbone [chloroplast] + FA 16:3(7Z,10Z,13Z) chain [chloroplast] + FA 18:3(9Z,12Z,15Z) chain [chloroplast]. SLIME reaction, no gene assigned.
- [GL0301] TG(16:0/16:0/16:0) [plastoglobuli] -> 3 FA 16:0 chain [chloroplast] + TG backbone [chloroplast]. SLIME reaction, no gene assigned.
- TG backbone + TG backbone + TG backbone + TG backbone -> TG backbone in the chloroplast. SLIME reaction, no gene assigned.
- [GL0301] TG(16:0_16:0_16:1(7Z)) [plastoglobuli] -> 2 FA 16:0 chain [chloroplast] + FA 16:1(7Z) chain [chloroplast] + TG backbone [chloroplast]. SLIME reaction, no gene assigned.
- [GL0301] TG(16:0_16:1(7Z)_16:1(7Z)) [plastoglobuli] -> FA 16:0 chain [chloroplast] + 2 FA 16:1(7Z) chain [chloroplast] + TG backbone [chloroplast]. SLIME reaction, no gene assigned.
- [GL0301] TG(16:0/16:0/16:2(7Z,10Z)) [plastoglobuli] -> 2 FA 16:0 chain [chloroplast] + FA 16:2(7Z,10Z) chain [chloroplast] + TG backbone [chloroplast]. SLIME reaction, no gene assigned.
- [GL0301] TG(16:0_16:1(7Z)_16:2(7Z,10Z)) [plastoglobuli] -> FA 16:0 chain [chloroplast] + FA 16:1(7Z) chain [chloroplast] + FA 16:2(7Z,10Z) chain [chloroplast] + TG backbone [chloroplast]. SLIME reaction, no gene assigned.

Subsystem: SLIME pseudo reaction